450.90 (emmamglass/PATHGENN): phytyl diphosphate biosynthesis
Organism: Legionella longbeachae
3 reactions and 1 gene.
The model file names no subsystems; reactions are grouped by the subsystem or pathway that their identifiers have in BiGG, VMH, KEGG or MetaCyc, so a group may be only a fragment of its pathway.
The model names genes by KEGG entries, such as blas:BSY18_2715. These are probably homologs, not this organism's own genes.

- NADPH + H+ + Geranylgeranyl diphosphate <-> Dihydrogeranylgeranyl diphosphate + NADP in the cytosol. RXN-7658 (EC 1.3.1.-), encoded by blas:BSY18_2715.
- NADPH + H+ + Dihydrogeranylgeranyl diphosphate <-> NADP + Tetrahydrogeranylgeranyl diphosphate in the cytosol. RXN-7659 (EC 1.3.1.-), encoded by blas:BSY18_2715.
- Tetrahydrogeranylgeranyl diphosphate + NADPH + H+ <-> Phytyl diphosphate + NADP in the cytosol. RXN-7660 (EC 1.3.1.-), encoded by blas:BSY18_2715.